Cardiolipin Biosynthesis CL(13:0/15:0/a-15:0/16:0) (SMP0226022)

Organism: Homo sapiens
Category: Metabolite Pathway / Metabolic

Description:
Cardiolipin (CL) is an important component of the inner mitochondrial membrane where it constitutes about 20% of the total lipid composition. It is essential for the optimal function of numerous enzymes that are involved in mitochondrial energy metabolism (Wikipedia). Cardiolipin biosynthesis occurs mainly in the mitochondria, but there also exists an alternative synthesis route for CDP-diacylglycerol that takes place in the endoplasmic reticulum. This second route may supplement this pathway. All membrane-localized enzymes are coloured dark green in the image. First, dihydroxyacetone phosphate (or glycerone phosphate) from glycolysis is used by the cytosolic enzyme glycerol-3-phosphate dehydrogenase [NAD(+)] to synthesize sn-glycerol 3-phosphate. Second, the mitochondrial outer membrane enzyme glycerol-3-phosphate acyltransferase esterifies an acyl-group to the sn-1 position of sn-glycerol 3-phosphate to form 1-acyl-sn-glycerol 3-phosphate (lysophosphatidic acid or LPA). Third, the enzyme 1-acyl-sn-glycerol-3-phosphate acyltransferase converts LPA into phosphatidic acid (PA or 1,2-diacyl-sn-glycerol 3-phosphate) by esterifying an acyl-group to the sn-2 position of the glycerol backbone. PA is then transferred to the inner mitochondrial membrane to continue cardiolipin synthesis. Fourth, magnesium-dependent phosphatidate cytidylyltransferase catalyzes the conversion of PA into CDP-diacylglycerol. Fifth, CDP-diacylglycerol--glycerol-3-phosphate 3-phosphatidyltransferase synthesizes phosphatidylglycerophosphate (PGP). Sixth, phosphatidylglycerophosphatase and protein-tyrosine phosphatase dephosphorylates PGP to form phosphatidylglycerol (PG). Last, cardiolipin synthase catalyzes the synthesis of cardiolipin by transferring a phosphatidyl group from a second CDP-diacylglycerol to PG. It requires a divalent metal cation cofactor.

Proteins:
Glycerol-3-phosphate dehydrogenase [NAD(+)], cytoplasmic (GPD1, P21695); 1-Acyl-sn-glycerol-3-phosphate acyltransferase epsilon (AGPAT5, Q9NUQ2); Phosphatidate cytidylyltransferase 2 (CDS2, O95674); CDP-diacylglycerol--glycerol-3-phosphate 3-phosphatidyltransferase, mitochondrial (PGS1, Q32NB8); Phosphatidylglycerophosphatase and protein-tyrosine phosphatase 1 (PTPMT1, Q8WUK0); Cardiolipin synthase (CRLS1, Q9UJA2); Glycerol-3-phosphate acyltransferase

Genes in the diagram:
GPAM

Metabolites:
Coenzyme A; Cytidine monophosphate; Cytidine triphosphate; Dihydroxyacetone phosphate; Glycerol 3-phosphate; Hydrogen Ion; NAD; NADH; Pentadecanoyl-CoA; PG(16:0/16:0); Phosphate; Pyrophosphate; Tridecanoyl-CoA; Water

Reactions among these elements:
1. Dihydroxyacetone phosphate + NADH => Glycerol 3-phosphate + NAD; catalyst: Glycerol-3-phosphate dehydrogenase [NAD(+)], cytoplasmic (GPD1)

References:
PMID 16678169, PMID 21173190, PMID 22409430, PMID 18238778, PMID 24549054, PMID 7772607, PMID 14702039, PMID 17974005